# Microbial metabolism in diverse environments - Candidatus Saccharimonas aalborgensis
KEGG pathway saal01120
Organism: Candidatus Saccharimonas aalborgensis (Prokaryotes > Bacteria > Bacteria incertae sedis > Saccharimonas)
The steps and any description are KEGG's general ones. This genome's genes are matched to them by orthology.
Class: Pathway map

## Pentose phosphate pathway (Pentose phosphate cycle) (module M00004, partly present)
1. beta-D-Glucose 6-phosphate <=> D-Glucono-1,5-lactone 6-phosphate. beta-D-Glucose 6-phosphate + NADP+ <=> D-Glucono-1,5-lactone 6-phosphate + NADPH + H+ (R02736, EC 1.1.1.363, 1.1.1.49). Catalysed by glucose-6-phosphate 1-dehydrogenase: zwf (L336_0844). Alternatively: beta-D-Glucose 6-phosphate + NAD+ <=> D-Glucono-1,5-lactone 6-phosphate + NADH + H+ (R10907, EC 1.1.1.363). Catalysed by glucose-6-phosphate 1-dehydrogenase: zwf.
2. D-Glucono-1,5-lactone 6-phosphate <=> 6-Phospho-D-gluconate. Reaction R02035. No gene is listed for this step.
3. 6-Phospho-D-gluconate <=> D-Ribulose 5-phosphate. 6-Phospho-D-gluconate + NADP+ <=> D-Ribulose 5-phosphate + CO2 + NADPH + H+ (R01528, EC 1.1.1.44). Catalysed by 6-phosphogluconate dehydrogenase: gnd (L336_0845). Alternatively: 6-Phospho-D-gluconate + NAD+ <=> D-Ribulose 5-phosphate + CO2 + NADH + H+ (R10221, EC 1.1.1.343). Catalysed by 6-phosphogluconate dehydrogenase: gnd.
4. D-Ribulose 5-phosphate <=> D-Xylulose 5-phosphate (R01529, EC 5.1.3.1). Catalysed by ribulose-phosphate 3-epimerase: rpe (L336_0090).
5. From the product of step 3: D-Ribulose 5-phosphate <=> D-Ribose 5-phosphate. D-Ribose 5-phosphate <=> D-Ribulose 5-phosphate (R01056, EC 5.3.1.6). Catalysed by ribose 5-phosphate isomerase B: rpiB (L336_0091).
6. D-Ribose 5-phosphate + D-Xylulose 5-phosphate <=> Sedoheptulose 7-phosphate + D-Glyceraldehyde 3-phosphate. Sedoheptulose 7-phosphate + D-Glyceraldehyde 3-phosphate <=> D-Ribose 5-phosphate + D-Xylulose 5-phosphate (R01641, EC 2.2.1.1). Catalysed by transketolase: tktA (L336_0087), tktB (L336_0089).
7. Sedoheptulose 7-phosphate + D-Glyceraldehyde 3-phosphate <=> D-Erythrose 4-phosphate + D-Fructose 6-phosphate. Reaction R08575. No gene is listed for this step.
8. D-Erythrose 4-phosphate + D-Xylulose 5-phosphate <=> D-Fructose 6-phosphate + D-Glyceraldehyde 3-phosphate. D-Fructose 6-phosphate + D-Glyceraldehyde 3-phosphate <=> D-Erythrose 4-phosphate + D-Xylulose 5-phosphate (R01067, EC 2.2.1.1). Catalysed by transketolase: tktA, tktB.
9. D-Fructose 6-phosphate <=> alpha-D-Glucose 6-phosphate. alpha-D-Glucose 6-phosphate <=> D-Fructose 6-phosphate (R13199, EC 5.3.1.9). Catalysed by glucose/mannose-6-phosphate isomerase: pgi (L336_0563).
10. alpha-D-Glucose 6-phosphate <=> beta-D-Glucose 6-phosphate (R02739, EC 5.3.1.9). Catalysed by glucose/mannose-6-phosphate isomerase: pgi.

## Reductive pentose phosphate cycle (Calvin cycle) (module M00165, partly present)
1. CO2 + D-Ribulose 1,5-bisphosphate <=> 3-Phospho-D-glycerate. Reaction R00024. No gene is listed for this step.
2. 3-Phospho-D-glycerate <=> 3-Phospho-D-glyceroyl phosphate. ATP + 3-Phospho-D-glycerate <=> ADP + 3-Phospho-D-glyceroyl phosphate (R01512, EC 2.7.2.3). Catalysed by phosphoglycerate kinase: pgk (L336_0275).
3. 3-Phospho-D-glyceroyl phosphate <=> D-Glyceraldehyde 3-phosphate. D-Glyceraldehyde 3-phosphate + Orthophosphate + NAD+ <=> 3-Phospho-D-glyceroyl phosphate + NADH + H+ (R01061, EC 1.2.1.12). Catalysed by glyceraldehyde 3-phosphate dehydrogenase (phosphorylating): gap (L336_0093).
4. D-Glyceraldehyde 3-phosphate <=> Glycerone phosphate (R01015, EC 5.3.1.1). Catalysed by triosephosphate isomerase (TIM): tpiA (L336_0274).
5. D-Glyceraldehyde 3-phosphate + Glycerone phosphate <=> D-Fructose 1,6-bisphosphate. D-Fructose 1,6-bisphosphate <=> Glycerone phosphate + D-Glyceraldehyde 3-phosphate (R01068, EC 4.1.2.13). Catalysed by fructose-bisphosphate aldolase, class II: fba (L336_0085).
6. D-Fructose 1,6-bisphosphate <=> D-Fructose 6-phosphate. Reaction R00762. No gene is listed for this step.
7. D-Fructose 6-phosphate + D-Glyceraldehyde 3-phosphate <=> D-Erythrose 4-phosphate + D-Xylulose 5-phosphate. Reaction R01067 (tktA, tktB), as in step 8 of module M00004.
8. D-Erythrose 4-phosphate + Glycerone phosphate <=> Sedoheptulose 1,7-bisphosphate. Sedoheptulose 1,7-bisphosphate <=> Glycerone phosphate + D-Erythrose 4-phosphate (R01829, EC 4.1.2.13). Catalysed by fructose-bisphosphate aldolase, class II: fba.
9. From the product of step 7: D-Erythrose 4-phosphate + D-Fructose 6-phosphate <=> Sedoheptulose 7-phosphate + D-Glyceraldehyde 3-phosphate. Reaction R08575. No gene is listed for this step.
10. From the product of step 8: Sedoheptulose 1,7-bisphosphate <=> Sedoheptulose 7-phosphate. Reaction R01845. No gene is listed for this step.
11. Sedoheptulose 7-phosphate + D-Glyceraldehyde 3-phosphate <=> D-Ribose 5-phosphate + D-Xylulose 5-phosphate. Reaction R01641 (tktA, tktB), as in step 6 of module M00004.
12. D-Ribose 5-phosphate <=> D-Ribulose 5-phosphate. Reaction R01056 (rpiB), as in step 5 of module M00004.
13. From the product of step 11: D-Xylulose 5-phosphate <=> D-Ribulose 5-phosphate. Reaction R01529 (rpe), as in step 4 of module M00004.
14. D-Ribulose 5-phosphate <=> D-Ribulose 1,5-bisphosphate. Reaction R01523. No gene is listed for this step.

## Further reactions
- Succinate <=> Succinyl-CoA. ATP + Succinate + CoA <=> ADP + Orthophosphate + Succinyl-CoA (R00405, EC 6.2.1.5). Catalysed by succinyl-CoA synthetase alpha subunit: sucD (L336_0513); succinyl-CoA synthetase beta subunit: sucC (L336_0512).
- Glycine <=> L-Serine. 5,10-Methylenetetrahydrofolate + Glycine + H2O <=> Tetrahydrofolate + L-Serine (R00945, EC 2.1.2.1). Catalysed by glycine hydroxymethyltransferase: glyA (L336_0302).
- Acetate <=> Acetyl phosphate. ATP + Acetate <=> ADP + Acetyl phosphate (R00315, EC 2.7.2.1). Catalysed by acetate kinase: ackA (L336_0912).
- 10-Formyltetrahydrofolate <=> 5,10-Methenyltetrahydrofolate. 5,10-Methenyltetrahydrofolate + H2O <=> 10-Formyltetrahydrofolate + H+ (R01655, EC 3.5.4.9). Catalysed by methylenetetrahydrofolate dehydrogenase (NADP+) / methenyltetrahydrofolate cyclohydrolase: L336_0286.
- 5,10-Methenyltetrahydrofolate <=> 5,10-Methylenetetrahydrofolate. 5,10-Methylenetetrahydrofolate + NADP+ <=> 5,10-Methenyltetrahydrofolate + NADPH (R01220, EC 1.5.1.5). Catalysed by methylenetetrahydrofolate dehydrogenase (NADP+) / methenyltetrahydrofolate cyclohydrolase: L336_0286.
- Thiosulfate <=> Tetrathionate. 2 Thiosulfate + Decylubiquinone <=> Tetrathionate + Decylubiquinol (R07177, EC 1.8.5.2). Catalysed by thiosulfate dehydrogenase (quinone) large subunit: L336_0726.
- Pyruvate <=> Phosphoenolpyruvate. ATP + Pyruvate <=> ADP + Phosphoenolpyruvate (R00200, EC 2.7.1.40). Catalysed by pyruvate kinase: pyk (L336_0276).
- L-Glutamate <=> L-Glutamyl-tRNA(Glu). tRNA(Glu) + L-Glutamate + ATP <=> L-Glutamyl-tRNA(Glu) + Diphosphate + AMP (R05578, EC 6.1.1.17, 6.1.1.24). Catalysed by glutamyl-tRNA synthetase: gltX (L336_0861).
- D-Fructose 6-phosphate <=> D-Erythrose 4-phosphate. D-Fructose 6-phosphate + Orthophosphate <=> Acetyl phosphate + D-Erythrose 4-phosphate + H2O (R00761, EC 4.1.2.22). Catalysed by xylulose-5-phosphate/fructose-6-phosphate phosphoketolase: ptk (L336_0913).
- L-Serine <=> 5,10-Methylenetetrahydromethanopterin. L-Serine + 5,6,7,8-Tetrahydromethanopterin <=> 5,10-Methylenetetrahydromethanopterin + Glycine + H2O (R09099, EC 2.1.2.1). Catalysed by glycine hydroxymethyltransferase: glyA.
- alpha-D-Glucose 6-phosphate <=> beta-D-Fructose 6-phosphate (R02740, EC 5.3.1.9). Catalysed by glucose/mannose-6-phosphate isomerase: pgi.
- Thiosulfate <=> Sulfite. Thiosulfate + Cyanide ion <=> Sulfite + Thiocyanate (R01931, EC 2.8.1.1). Catalysed by thiosulfate sulfurtransferase: L336_0728.
- D-Glucose 1-phosphate <=> UDP-glucose. UTP + D-Glucose 1-phosphate <=> Diphosphate + UDP-glucose (R00289, EC 2.7.7.9). Catalysed by UTP--glucose-1-phosphate uridylyltransferase: L336_0072, L336_0730.
- D-Fructose 1-phosphate <=> Glycerone phosphate. D-Fructose 1-phosphate <=> Glycerone phosphate + D-Glyceraldehyde (R02568, EC 4.1.2.13). Catalysed by fructose-bisphosphate aldolase, class II: fba.
- D-Glucose 1-phosphate <=> alpha-D-Glucose. D-Glucose 1-phosphate + H2O <=> alpha-D-Glucose + Orthophosphate (R00947, EC 3.1.3.10). Catalysed by glucose-1-phosphatase: L336_0604.
- meso-2,6-Diaminoheptanedioate <=> L-Lysine. meso-2,6-Diaminoheptanedioate <=> L-Lysine + CO2 (R00451, EC 4.1.1.20). Catalysed by diaminopimelate decarboxylase: L336_0644.
- D-Allose 6-phosphate <=> D-Allulose 6-phosphate (R09030, EC 5.3.1.6). Catalysed by ribose 5-phosphate isomerase B: rpiB.
